One subsystem of Phenylobacterium-zucineum (paromita98/RECONSTRUCTION-OF-GENOME-SCALE-METABOLIC-MODEL), a genome-scale metabolic model of Phenylobacterium zucineum: 4 reactions and 9 genes.

- NAD + L-Malate => CO2 + Pyruvate + NADH in the cytosol. (S)-malate:NAD+ oxidoreductase (decarboxylating) (EC 1.1.1.38), encoded by NC_011144_1_3871495_3870329.
- H+ + Oxaloacetate => CO2 + Pyruvate in the cytosol. oxaloacetate carboxy-lyase (pyruvate-forming) (EC 1.1.1.40), encoded by NC_011144_1_3684055_3683492 or NC_011144_1_3871531_3870332.
- H2O + NADP + Acetaldehyde => 2 H+ + NADPH + Acetate in the cytosol. Acetaldehyde:NADP+ oxidoreductase (EC 1.2.1.5), encoded by NC_011144_1_1842034_1843413 or NC_011144_1_2233684_2232263 or NC_011144_1_2827572_2826115 or NC_011144_1_3263137_3261725.
- H2O + NADP + 6-Oxohexanoate <=> 2 H+ + NADPH + Adipate in the cytosol. 6-Oxohexanoate:NADP oxidoreductase (EC 1.2.1.63), encoded by NC_011144_1_1842046_1843410 or NC_011144_1_2827533_2826115 or NC_011144_1_3263137_3261725.

Genes: NC_011144_1_3871495_3870329, NC_011144_1_3684055_3683492, NC_011144_1_3871531_3870332, NC_011144_1_1842034_1843413, NC_011144_1_2233684_2232263, NC_011144_1_2827572_2826115, NC_011144_1_3263137_3261725, NC_011144_1_1842046_1843410, NC_011144_1_2827533_2826115

Subsystem: L-carnitine degradation III